Streptomycin biosynthesis in Lacticaseibacillus rhamnosus R0011
Subsystem of Lactobacillus rhamnosus R0011 (Tjmoutinho/Lactobacillus), a genome-scale metabolic model of Lacticaseibacillus rhamnosus R0011. It holds 8 reactions and 9 genes.
The model file names no subsystems; reactions are grouped by the subsystem or pathway that their identifiers have in BiGG, VMH, KEGG or MetaCyc, so a group may be only a fragment of its pathway.

1. dTTP:alpha-D-glucose-1-phosphate thymidylyltransferase, EC 2.7.7.24
   Glucose-1-phosphate + TTP ⇌ PPi + dTDPglucose  (cytosol)
   Genes: 880592_._5_._peg_._2532

2. dTDPglucose 4,6-hydro-lyase, EC 4.2.1.46
   dTDPglucose → H2O + dTDP-4-oxo-6-deoxy-D-glucose  (cytosol)
   Genes: 880592_._5_._peg_._2530

3. dTDP-4-dehydro-6-deoxy-D-glucose 3,5-epimerase, EC 5.1.3.13
   dTDP-4-oxo-6-deoxy-D-glucose ⇌ dTDP-4-oxo-L-rhamnose  (cytosol)
   Genes: 880592_._5_._peg_._1475 or 880592_._5_._peg_._2531

4. dTDP-6-deoxy-L-mannose:NADP+ 4-oxidoreductase, EC 1.1.1.133
   NADP + dTDP-rhamnose ⇌ NADPH + H+ + dTDP-4-oxo-L-rhamnose  (cytosol)
   Genes: 880592_._5_._peg_._2529 or 880592_._5_._peg_._2529

5. 1D-myo-Inositol 3-phosphate phosphohydrolase, EC 3.1.3.25
   H2O + Inositol 3-phosphate → Phosphate + L-Inositol  (cytosol)
   Genes: 880592_._5_._peg_._443

6. myo-Inositol:NAD+ 2-oxidoreductase, EC 1.1.1.18
   NAD + L-Inositol ⇌ NADH + H+ + 2-Inosose  (cytosol)
   Genes: 880592_._5_._peg_._1635

7. ATP:streptomycin 6-phosphotransferase, EC 2.7.1.72
   ATP + Streptomycin ⇌ ADP + Streptomycin 6-phosphate  (cytosol)
   Genes: 880592_._5_._peg_._334

8. ATP:D-glucose 6-phosphotransferase, EC 2.7.1.1, 2.7.1.2
   ATP + D-Glucose ⇌ ADP + H+ + D-glucose-6-phosphate  (cytosol)
   Genes: 880592_._5_._peg_._795

Genes: 880592_._5_._peg_._1475, 880592_._5_._peg_._2531, 880592_._5_._peg_._2530, 880592_._5_._peg_._1635, 880592_._5_._peg_._2532, 880592_._5_._peg_._443, 880592_._5_._peg_._334, 880592_._5_._peg_._795, 880592_._5_._peg_._2529